One subsystem of MAGs_co_12129 (ParkinsonLab/ChickenGIT_modeling), a genome-scale metabolic model of an organism or community that the file does not name: 16 reactions and 6 genes.

1. ATP phosphohydrolase (protein-secreting), EC 7.5.2.1, 3.6.3.19
   H2O + ATP -> ADP + Phosphate + H+  (cytosol)
   Genes: MAGs_co_12129_fna2_61701_59968 or MAGs_co_12129_fna23_6359_7489 or MAGs_co_12129_fna4_9870_8395 or MAGs_co_12129_fna5_22884_24320 or MAGs_co_12129_fna5_70485_71540
   KEGG R00086; MetaNetX MNXR96131

2. Adenosine 5'-monophosphate phosphohydrolase, EC 3.1.3.5
   H2O + AMP -> Phosphate + Adenosine  (cytosol)
   Genes: MAGs_co_12129_fna6_12976_13725
   KEGG R00183; MetaNetX MNXR102037

3. Cytidine-5'-monophosphate phosphohydrolase, EC 3.1.3.5
   H2O + CMP -> Phosphate + Cytidine  (cytosol)
   Genes: MAGs_co_12129_fna6_12976_13725
   KEGG R00511; MetaNetX MNXR102034

4. Uridine 5'-monophosphate phosphohydrolase, EC 3.1.3.5
   H2O + UMP -> Phosphate + Uridine  (cytosol)
   Genes: MAGs_co_12129_fna6_12976_13725
   KEGG R00963; MetaNetX MNXR102032

5. Inosine 5'-monophosphate phosphohydrolase, EC 3.1.3.5
   H2O + IMP -> Phosphate + Inosine  (cytosol)
   Genes: MAGs_co_12129_fna6_12976_13725
   KEGG R01126; MetaNetX MNXR102030

6. Guanosine 5'-monophosphate phosphohydrolase, EC 3.1.3.5
   H2O + GMP -> Phosphate + Guanosine  (cytosol)
   Genes: MAGs_co_12129_fna6_12976_13725
   KEGG R01227; MetaNetX MNXR100381

7. Thymidylate 5'-phosphohydrolase, EC 3.1.3.5
   H2O + dTMP -> Phosphate + Thymidine  (cytosol)
   Genes: MAGs_co_12129_fna6_12976_13725
   KEGG R01569; MetaNetX MNXR102035

8. 2'-Deoxycytidine 5'-monophosphate phosphohydrolase, EC 3.1.3.5
   H2O + dCMP -> Phosphate + Deoxycytidine  (cytosol)
   Genes: MAGs_co_12129_fna6_12976_13725
   KEGG R01664; MetaNetX MNXR102033

9. 2'-Deoxyguanosine 5'-monophosphate phosphohydrolase, EC 3.1.3.5
   H2O + dGMP -> Phosphate + Deoxyguanosine  (cytosol)
   Genes: MAGs_co_12129_fna6_12976_13725
   KEGG R01968; MetaNetX MNXR102038

10. 2'-Deoxyadenosine 5'-monophosphate phosphohydrolase, EC 3.1.3.5
   H2O + dAMP -> Phosphate + Deoxyadenosine  (cytosol)
   Genes: MAGs_co_12129_fna6_12976_13725
   KEGG R02088; MetaNetX MNXR102036

11. 2'-Deoxyuridine 5'-monophosphate phosphohydrolase, EC 3.1.3.5
   H2O + dUMP -> Phosphate + Deoxyuridine  (cytosol)
   Genes: MAGs_co_12129_fna6_12976_13725
   KEGG R02102; MetaNetX MNXR102028

12. Nicotinamide ribonucleotide phosphohydrolase, EC 3.1.3.5
   H2O + Nicotinamide ribonucleotide -> Phosphate + N-Ribosylnicotinamide  (cytosol)
   Genes: MAGs_co_12129_fna6_12976_13725
   KEGG R02323; MetaNetX MNXR101970

13. Xanthosine 5'-phosphate phosphohydrolase, EC 3.1.3.5
   H2O + XMP -> Phosphate + Xanthosine  (cytosol)
   Genes: MAGs_co_12129_fna6_12976_13725
   KEGG R02719; MetaNetX MNXR102029

14. Nicotinate D-ribonucleotide phosphohydrolase, EC 3.1.3.5
   H2O + Nicotinate ribonucleotide -> Phosphate + Nicotinate D-ribonucleoside  (cytosol)
   Genes: MAGs_co_12129_fna6_12976_13725
   KEGG R03346; MetaNetX MNXR102027

15. 5'-ribonucleotide phosphohydrolase, EC 3.1.3.5
   H2O + 5'-Ribonucleotide -> Phosphate + H+ + Ribonucleoside  (cytosol)
   Genes: MAGs_co_12129_fna6_12976_13725
   KEGG R07297; MetaNetX MNXR110972

16. 5'-nucleotidase (dIMP), EC 3.1.3.5
   H2O + dIMP -> Phosphate + Deoxyinosine  (cytosol)
   Genes: MAGs_co_12129_fna6_12976_13725

Genes: MAGs_co_12129_fna2_61701_59968, MAGs_co_12129_fna23_6359_7489, MAGs_co_12129_fna4_9870_8395, MAGs_co_12129_fna5_22884_24320, MAGs_co_12129_fna5_70485_71540, MAGs_co_12129_fna6_12976_13725

Subsystem: UTP and CTP dephosphorylation I